One subsystem of AGORA2 Shigella sonnei 4822 66, a genome-scale metabolic model of Shigella sonnei 4822 66, version 2.01: 14 reactions and 7 genes.

reaction | equation | compartment | EC | gene rule | PMID
adenosylcobinamide-phosphate synthase | adenosyl-cobyric acid + 1-Aminopropan-2-ol + ATP => Adenosyl cobinamide + ADP + proton + hydrogenphosphate | cytosol | 6.3.1.10 | 766164.3.1202.peg | -
Adenosyl cobinamide kinase | Adenosyl cobinamide + ATP => Adenosyl cobinamide phosphate + ADP + proton | cytosol | 2.7.1.156 | - | -
Adenosyl cobinamide phosphate guanyltransferase | Adenosyl cobinamide phosphate + GTP + proton => Adenosine-GDP-cobinamide + Diphosphate | cytosol | 2.7.1.156 | - | -
Adenosylcobalamin 5-phosphate synthase | Adenosine-GDP-cobinamide + N1-(alpha-D-ribosyl)-5,6-dimethylbenzimidazole => Adenosylcobalamin + GMP + proton | cytosol | 3.1.3.73 | - | -
Cobinamide adenyltransferase | ATP + Cobinamide + proton <=> Adenosyl cobinamide + triphosphate(5-) | cytosol | 2.5.1.17 | - | -
adenosylcobinamide-phosphate synthase | adenosyl-cobyric acid + D-1-Aminopropan-2-ol O-phosphate + ATP => Adenosyl cobinamide phosphate + ADP + proton + hydrogenphosphate | cytosol | 6.3.1.10 | 766164.3.1202.peg | -
Oxygen Independent coproporphyrinogen-III oxidase | 2 S-Adenosyl-L-methionine + Coproporphyrinogen III => 2 Carbon dioxide + 2 5-Deoxyadenosine + 2 L-methionine + Protoporphyrinogen IX | cytosol | 1.3.99.22 | BD96_RS02630 | -
protoporphyrinogen oxidase (anaerobic) | 3 Fumarate + Protoporphyrinogen IX => Protoporphyrin + 3 Succinate | cytosol | 1.3.3.4 | BD96_RS02715 | -
cob(I)yrinic acid a,c-diamide adenosyltransferase | ATP + Cob(I)yrinate a,c diamide + proton => Adenosyl cobyrinate diamide + triphosphate(5-) | cytosol | 2.5.1.17 | 766164.3.1969_29.peg or 766164.3.1970_29.peg | -
alpha-ribazole 5-phosphate phosphatase | N1-(5-Phospho-alpha-D-ribosyl)-5,6-dimethylbenzimidazole + Water => hydrogenphosphate + N1-(alpha-D-ribosyl)-5,6-dimethylbenzimidazole | cytosol | 3.1.3.- | - | -
S adenosyl L methionine uroporphyrinogen III C methyltransferase | S-Adenosyl-L-methionine + Uroporphyrinogen III <=> S-Adenosyl-L-homocysteine + proton + Precorrin 1 | cytosol | - | BD96_RS05260 | -
S adenosyl L methionine precorrin 1 C methyltransferase | S-Adenosyl-L-methionine + Precorrin 1 <=> S-Adenosyl-L-homocysteine + dihydrosirohydrochlorin | cytosol | - | BD96_RS05260 | -
sirohydrochlorin dehydrogenase (NAD) | dihydrosirohydrochlorin + Nicotinamide adenine dinucleotide => proton + Nicotinamide adenine dinucleotide - reduced + sirohydrochlorin | cytosol | 1.3.1.76, 2.1.1.107 | 766164.3.3626_1.peg or 766164.3.3626_1.peg | -
sirohydrochlorin ferrochelatase | Fe2+ + sirohydrochlorin => 3 proton + Siroheme | cytosol | 2.1.1.107, 1.3.1.76, 4.99.1.4 | BD96_RS05260 | -

Subsystem: Vitamin B12 metabolism